One subsystem of Aliivibrio_sp_A24_bc68_testmultiplegenomes (TheMEMOLab/SalmonMicrobialGenomeAtlas_SMGA), a genome-scale metabolic model of an organism or community that the file does not name: 28 reactions and 37 genes.
The model file names no subsystems; reactions are grouped by the subsystem or pathway that their identifiers have in BiGG, VMH, KEGG or MetaCyc, so a group may be only a fragment of its pathway.

- ATP + L-Aspartate ⇌ ADP + 4-Phospho-L-aspartate in the cytosol. ATP L aspartate 4 phosphotransferase (EC 2.7.2.4), encoded by Aliivibrio_sp._A24_bc68__testmultiplegenomes.RAST.CDS.3941 or (Aliivibrio_sp._A24_bc68__testmultiplegenomes.RAST.CDS.498 or Aliivibrio_sp._A24_bc68__testmultiplegenomes.RAST.CDS.2314 or Aliivibrio_sp._A24_bc68__testmultiplegenomes.RAST.CDS.352 or Aliivibrio_sp._A24_bc68__testmultiplegenomes.RAST.CDS.2533).
- H+ + NADPH + 4-Phospho-L-aspartate → Phosphate + NADP+ + L-Aspartate 4-semialdehyde in the cytosol. L Aspartate 4 semialdehyde NADP plus oxidoreductase phosphorylating (EC 1.2.1.11), encoded by Aliivibrio_sp._A24_bc68__testmultiplegenomes.RAST.CDS.924 or Aliivibrio_sp._A24_bc68__testmultiplegenomes.RAST.CDS.975.
- NAD+ + L-Homoserine ⇌ H+ + NADH + L-Aspartate 4-semialdehyde in the cytosol. L Homoserine NAD plus oxidoreductase (EC 1.1.1.3), encoded by Aliivibrio_sp._A24_bc68__testmultiplegenomes.RAST.CDS.352 or Aliivibrio_sp._A24_bc68__testmultiplegenomes.RAST.CDS.498.
- NADP+ + L-Homoserine ⇌ H+ + NADPH + L-Aspartate 4-semialdehyde in the cytosol. L homoserine NADP plus oxidoreductase (EC 1.1.1.3), encoded by Aliivibrio_sp._A24_bc68__testmultiplegenomes.RAST.CDS.498 or Aliivibrio_sp._A24_bc68__testmultiplegenomes.RAST.CDS.352.
- H2O + O-Phospho-L-serine → Phosphate + L-Serine in the cytosol. O phospho L serine phosphohydrolase (EC 3.1.3.3), encoded by Aliivibrio_sp._A24_bc68__testmultiplegenomes.RAST.CDS.2344.
- L-Serine → Pyruvate + Ammonium in the cytosol. L serine ammonia lyase (EC 4.2.1.13, 4.3.1.17, 4.3.1.19), encoded by ((Aliivibrio_sp._A24_bc68__testmultiplegenomes.RAST.CDS.1629 or Aliivibrio_sp._A24_bc68__testmultiplegenomes.RAST.CDS.4092) and (Aliivibrio_sp._A24_bc68__testmultiplegenomes.RAST.CDS.4092 or Aliivibrio_sp._A24_bc68__testmultiplegenomes.RAST.CDS.1629)) or Aliivibrio_sp._A24_bc68__testmultiplegenomes.RAST.CDS.78.
- Pyruvate + L-Serine ⇌ L-Alanine + Hydroxypyruvate in the cytosol. L Serine pyruvate aminotransferase (EC 2.6.1.51), encoded by Aliivibrio_sp._A24_bc68__testmultiplegenomes.RAST.CDS.2532.
- NAD+ + glyc_R ⇌ H+ + NADH + Hydroxypyruvate in the cytosol. D Glycerate NAD plus 2 oxidoreductase (EC 1.1.1.26, 1.1.1.29, 1.1.1.81), encoded by Aliivibrio_sp._A24_bc68__testmultiplegenomes.RAST.CDS.228.
- H2O + Glycine + 5,10-Methylenetetrahydrofolate ⇌ L-Serine + 5,6,7,8-Tetrahydrofolate in the cytosol. 5 10 Methylenetetrahydrofolate glycine hydroxymethyltransferase (EC 2.1.2.1), encoded by Aliivibrio_sp._A24_bc68__testmultiplegenomes.RAST.CDS.2148.
- L-Serine + C'-(3-Indolyl)-glycerol 3-phosphate → H2O + L-Tryptophan + Glyceraldehyde 3-phosphate in the cytosol. L serine hydro lyase adding 1 C indol 3 ylglycerol 3 phosphate L tryptophan and glyceraldehyde 3 phosphate forming (EC 4.2.1.20), encoded by Aliivibrio_sp._A24_bc68__testmultiplegenomes.RAST.CDS.1796 and Aliivibrio_sp._A24_bc68__testmultiplegenomes.RAST.CDS.1795.
- 5,6,7,8-Tetrahydrofolate + S Aminomethyldihydrolipoylprotein → Ammonium + 5,10-Methylenetetrahydrofolate + Dihydrolipolprotein in the cytosol. S aminomethyldihydrolipoylprotein 6S tetrahydrofolate aminomethyltransferase ammonia forming (EC 2.1.2.10), encoded by Aliivibrio_sp._A24_bc68__testmultiplegenomes.RAST.CDS.3384 and Aliivibrio_sp._A24_bc68__testmultiplegenomes.RAST.CDS.3386.
- NAD+ + Dihydrolipolprotein ⇌ H+ + NADH + Lipoylprotein in the cytosol. dihydrolipoylprotein NAD plus oxidoreductase (EC 1.8.1.4), encoded by Aliivibrio_sp._A24_bc68__testmultiplegenomes.RAST.CDS.317.
- H+ + Glycine + Lipoylprotein → CO2 + S Aminomethyldihydrolipoylprotein in the cytosol. glycine lipoylprotein oxidoreductase decarboxylating and acceptor aminomethylating (EC 1.4.4.2), encoded by Aliivibrio_sp._A24_bc68__testmultiplegenomes.RAST.CDS.3387.
- ATP + glyc_R → H+ + ADP + 3-Phospho-D-glycerate in the cytosol. ATP R glycerate 3 phosphotransferase (EC 2.7.1.31), encoded by Aliivibrio_sp._A24_bc68__testmultiplegenomes.RAST.CDS.458.
- NAD+ + 3-Phospho-D-glycerate ⇌ H+ + NADH + 3-Phosphohydroxypyruvate in the cytosol. 3 Phospho D glycerate NAD plus 2 oxidoreductase (EC 1.1.1.95), encoded by Aliivibrio_sp._A24_bc68__testmultiplegenomes.RAST.CDS.510.
- 2-Oxoglutarate + O-Phospho-L-serine ⇌ L-Glutamate + 3-Phosphohydroxypyruvate in the cytosol. 3 Phosphoserine 2 oxoglutarate aminotransferase (EC 2.6.1.52), encoded by Aliivibrio_sp._A24_bc68__testmultiplegenomes.RAST.CDS.1936.
- ATP + L-Homoserine → H+ + ADP + O-Phospho-L-homoserine in the cytosol. ATP L homoserine O phosphotransferase (EC 2.7.1.39), encoded by Aliivibrio_sp._A24_bc68__testmultiplegenomes.RAST.CDS.499.
- H2O + O-Phospho-L-homoserine → Phosphate + L-Threonine in the cytosol. O phospho L homoserine phosphate lyase adding waterL threonine forming (EC 4.2.3.1, 4.2.99.2), encoded by Aliivibrio_sp._A24_bc68__testmultiplegenomes.RAST.CDS.500.
- L-Threonine ⇌ Acetaldehyde + Glycine in the cytosol. L threonine acetaldehyde lyase glycine forming (EC 4.1.2.5), encoded by Aliivibrio_sp._A24_bc68__testmultiplegenomes.RAST.CDS.3129 or Aliivibrio_sp._A24_bc68__testmultiplegenomes.RAST.CDS.1739.
- L-Allo-threonine ⇌ Acetaldehyde + Glycine in the cytosol. L Allothreonine acetaldehyde lyase (EC 4.1.2.48, 4.1.2.49, 4.1.2.5), encoded by Aliivibrio_sp._A24_bc68__testmultiplegenomes.RAST.CDS.1739 or Aliivibrio_sp._A24_bc68__testmultiplegenomes.RAST.CDS.3129.
- Acetyl-CoA + Glycine → CoA + L-2-Amino-3-oxobutanoate in the cytosol. Acetyl CoA glycine C acetyltransferase (EC 2.3.1.29), encoded by Aliivibrio_sp._A24_bc68__testmultiplegenomes.RAST.CDS.3046.
- NAD+ + L-Threonine ⇌ H+ + NADH + L-2-Amino-3-oxobutanoate in the cytosol. L threonine NAD plus oxidoreductase (EC 1.1.1.103), encoded by Aliivibrio_sp._A24_bc68__testmultiplegenomes.RAST.CDS.3045.
- H+ + Glycine + Succinyl-CoA → CO2 + 5-Amino-4-oxopentanoate + CoA in the cytosol. succinyl CoA glycine C succinyltransferase decarboxylating (EC 2.3.1.37), encoded by unknown gene.
- L-Threonine → Ammonium + 2-Oxobutanoate in the cytosol. L threonine ammonia lyase 2 oxobutanoate forming (EC 4.3.1.19), encoded by Aliivibrio_sp._A24_bc68__testmultiplegenomes.RAST.CDS.78.
- H2O + O2 + Aminoacetone → Hydrogen peroxide + Ammonium + Methylglyoxal in the cytosol. aminoacetone oxygen oxidoreductasedeaminating (EC 1.4.3.21, 1.4.3.4), encoded by Aliivibrio_sp._A24_bc68__testmultiplegenomes.RAST.CDS.3431.
- NAD+ + Choline ⇌ H+ + NADH + Betaine aldehyde in the cytosol. R08557 (EC 1.1.1.1), encoded by Aliivibrio_sp._A24_bc68__testmultiplegenomes.RAST.CDS.579 or (Aliivibrio_sp._A24_bc68__testmultiplegenomes.RAST.CDS.1717 or Aliivibrio_sp._A24_bc68__testmultiplegenomes.RAST.CDS.1610 or Aliivibrio_sp._A24_bc68__testmultiplegenomes.RAST.CDS.1716 or Aliivibrio_sp._A24_bc68__testmultiplegenomes.RAST.CDS.3956 or Aliivibrio_sp._A24_bc68__testmultiplegenomes.RAST.CDS.1916).
- H2O + NAD+ + Betaine aldehyde → 2 H+ + NADH + Glycine betaine in the cytosol. p cumic alcohol NAD plus oxidoreductase (EC 1.2.1.8), encoded by Aliivibrio_sp._A24_bc68__testmultiplegenomes.RAST.CDS.580.
- H2O + NADP+ + Betaine aldehyde → 2 H+ + NADPH + Glycine betaine in the cytosol. p Cumic alcohol NADP plus oxidoreductase (EC 1.2.1.8), encoded by Aliivibrio_sp._A24_bc68__testmultiplegenomes.RAST.CDS.580.

Subsystem: Glycine, serine and threonine metabolism